P2_C2 (Mvgnu/glyclact): Cofactor and Prosthetic Group Metabolism
Organism: an organism or community that the file does not name
14 reactions and 12 genes.
The model file names no subsystems; reactions are grouped by the subsystem or pathway that their identifiers have in BiGG, VMH, KEGG or MetaCyc, so a group may be only a fragment of its pathway.

1. ATP:GTP 3'-diphosphotransferase, EC 2.7.6.5
   ATP + GTP => AMP + Guanosine 3'-diphosphate 5'-triphosphate + H+  (cytosol)
   Genes: IIHBOHIA_01273

2. Hydroxyethylthiazole kinase
   4-Methyl-5-(2-hydroxyethyl)-thiazole + ATP => 4-Methyl-5-(2-phosphoethyl)-thiazole + ADP + H+  (cytosol)

3. 6-hydroxymethyl-dihydropterin pyrophosphokinase
   6-hydroxymethyl dihydropterin + ATP => 6-hydroxymethyl-dihydropterin pyrophosphate + AMP + H+  (cytosol)
   Genes: IIHBOHIA_00493

4. Lipoate-ATP adenylate transferase
   ATP + H+ + Lipoate => Lipoyl-AMP + Diphosphate  (cytosol)
   Genes: IIHBOHIA_01008

5. Nucleotide phosphatase
   Nicotinate D-ribonucleoside + Phosphate <=> Nicotinate + Alpha-D-Ribose 1-phosphate + H+  (cytosol)

6. Pantothenate synthase
   Beta-Alanine + ATP + (R)-Pantoate => AMP + (R)-Pantothenate + Diphosphate + H+  (cytosol)
   Genes: IIHBOHIA_00498

7. Staphyloferrin A Mediated Iron Acquisition
   Fe2+ + Staphyloferrin A <=> Iron bound extracellular staphyloferrin A  (extracellular space)
   Genes: IIHBOHIA_03415

8. Staphyloferrin B Mediated Iron Acquisition
   Fe2+ + Staphyloferrin B <=> Iron bound extracellular staphyloferrin B  (extracellular space)
   Genes: IIHBOHIA_03415

9. Hydrogen peroxide reductase (thioredoxin), EC 1.11.1.15, 1.11.1.16
   Hydrogen peroxide + Reduced thioredoxin => 2 H2O + Oxidized thioredoxin  (cytosol)
   Genes: IIHBOHIA_01215 or IIHBOHIA_02378 or IIHBOHIA_03979 or (IIHBOHIA_01215 and IIHBOHIA_03122) or (IIHBOHIA_02378 and IIHBOHIA_03122) or (IIHBOHIA_03122 and IIHBOHIA_03979)

10. Glycine-cleavage complex
   GcvH N6-(lipoyl)lysine + Glycine + H+ => CO2 + S-Aminomethyldihydrolipoylprotein (gcvH)  (cytosol)
   Genes: IIHBOHIA_02442

11. Glycine cleavage complex
   S-Aminomethyldihydrolipoylprotein (gcvH) + 5,6,7,8-Tetrahydrofolate => Dihydrolipolprotein (gcvH) + 5,10-Methylenetetrahydrofolate + Ammonium  (cytosol)
   Genes: IIHBOHIA_02442

12. Glycine-cleavage complex
   Dihydrolipolprotein (gcvH) + NAD+ <=> GcvH N6-(lipoyl)lysine + H+ + NADH  (cytosol)
   Genes: IIHBOHIA_02442 and IIHBOHIA_03964

13. GcvH-L complex ADP ribosylation
   N-Lipoyl gcvh-L protein + NAD+ => N-Lipoyl ADP-ribose gcvh-L protein + Nicotinamide  (cytosol)

14. GcvH-L complex reverse ADP ribosylation
   N-Lipoyl ADP-ribose gcvh-L protein + H2O => ADPribose + N-Lipoyl gcvh-L protein + H+  (cytosol)
   Genes: IIHBOHIA_03821